N-Glycan biosynthesis in an organism or community that the file does not name (part 2 of 2)
Subsystem of universal_model_io (krotlkpt/D_glgC_FBA), a genome-scale metabolic model of an organism or community that the file does not name. It holds 250 reactions.
The model file names no subsystems; reactions are grouped by the subsystem or pathway that their identifiers have in BiGG, VMH, KEGG or MetaCyc, so a group may be only a fragment of its pathway.

141. Mannosyl-oligosaccharide 1,2-alpha-mannosidase, Golgi apparatus (MM7Cbg)
   H2O + (alpha-D-mannosyl)7-beta-D-mannosyl-diacetylchitobiosyl-L-asparagine, isoform C (protein) → (alpha-D-mannosyl)6-beta-D-mannosyl-diacetylchitobiosyl-L-asparagine (protein) + D-Mannose  (Golgi apparatus)

142. Mannosyl-oligosaccharide 1,2-alpha-mannosidase, Golgi apparatus (MM8Ag)
   H2O + (alpha-D-mannosyl)8-beta-D-mannosyl-diacetylchitobiosyl-L-asparagine (protein) → (alpha-D-mannosyl)7-beta-D-mannosyl-diacetylchitobiosyl-L-asparagine, isoform A (protein) + D-Mannose  (Golgi apparatus)

143. G3m8masn transport from endoplasmic reticulum to Golgi apparatus (G3M8MASNterg)
   (alpha-D-Glucosyl)3-(alpha-D-mannosyl)8-beta-D-mannosyl-diacetylchitobiosyl-L-asparagine (protein) [endoplasmic reticulum] → (alpha-D-Glucosyl)3-(alpha-D-mannosyl)8-beta-D-mannosyl-diacetylchitobiosyl-L-asparagine (protein) [Golgi apparatus]

144. Endomannosidase (glc3man-producing), Golgi apparatus (ENMAN3g)
   (alpha-D-Glucosyl)3-(alpha-D-mannosyl)8-beta-D-mannosyl-diacetylchitobiosyl-L-asparagine (protein) + H2O → Glucose-1,2-(2)[glucose-1,3]-mannose oligosaccharide + (alpha-D-mannosyl)7-beta-D-mannosyl-diacetylchitobiosyl-L-asparagine, isoform A (protein)  (Golgi apparatus)

145. UDPglucose:dolichyl-phosphate beta-D-glucosyltransferase (liver) (UDPDOLPT_L)
   0.1 Dolichol phosphate, human liver homolog + UDPglucose → 0.1 Dolichyl beta-D-glucosyl phosphate, human liver homolog + UDP C9H11N2O12P2  (cytosol)

146. Dolichyl beta-D-glucosyl phosphate flippase (liver) (DOLGLCP_Lter)
   0.1 Dolichyl beta-D-glucosyl phosphate, human liver homolog [cytosol] → 0.1 Dolichyl beta-D-glucosyl phosphate, human liver homolog [endoplasmic reticulum]

147. Dolichyl-beta-D-glucosyl-phosphate dolichylphosphohydrolase (liver) (DOLGPP_Ler)
   0.1 Dolichyl beta-D-glucosyl phosphate, human liver homolog + H2O → 0.1 Dolichol phosphate, human liver homolog + D-Glucose + H+  (endoplasmic reticulum)

148. Geranylgeranyltransferase (uterus) (GGT_U)
   16.5 Isopentenyl diphosphate + Trans,trans,cis-Geranylgeranyl diphosphate → 0.1 Dehydrodolichol diphosphate, human uterine homolog + 16.5 Diphosphate  (cytosol)

149. Dehydrodolichol diphosphate phosphatase (uterus) (DEDOLP1_U)
   0.1 Dehydrodolichol diphosphate, human uterine homolog + H2O → 0.1 Dehydrodolichol phosphate, human uterine homolog + H+ + Phosphate  (cytosol)

150. Dehydrodolichol phosphate phosphatase (uterus) (DEDOLP2_U)
   0.1 Dehydrodolichol phosphate, human uterine homolog + H2O → 0.1 Dehydrodolichol, human uterine homolog + Phosphate  (cytosol)

151. Dehydrodolichol reductase (uterus) (DEDOLR_U)
   0.1 Dehydrodolichol, human uterine homolog + H+ + NADPH → 0.1 Dolichol, human uterine homolog + NADP+  (cytosol)

152. Dolichol kinase, human (uterus) (DOLK_U)
   CTP C9H12N3O14P3 + 0.1 Dolichol, human uterine homolog → CDP C9H12N3O11P2 + 0.1 Dolichol phosphate, human uterine homolog + H+  (cytosol)

153. Dolichyl-phosphate D-mannosyltransferase (uterus) (DOLPMT_U)
   0.1 Dolichol phosphate, human uterine homolog + GDP-D-mannose → 0.1 Dolichyl phosphate D-mannose, human uterine homolog + GDP C10H12N5O11P2  (cytosol)

154. Dolichol-phosphate mannose flippase (uterus) (DOLMANP_Uter)
   0.1 Dolichyl phosphate D-mannose, human uterine homolog [cytosol] → 0.1 Dolichyl phosphate D-mannose, human uterine homolog [endoplasmic reticulum]

155. Dolichyl-phosphate-mannose-glycolipid alpha-mannosyltransferase (uterus) (DOLPMT2_Uer)
   0.1 Dolichyl phosphate D-mannose, human uterine homolog + 0.1 (alpha-D-Mannosyl)5-beta-D-mannosyl-diacetylchitobiosyldiphosphodolichol, human uterine homolog → 0.1 Dolichol phosphate, human uterine homolog + H+ + 0.1 (alpha-D-Mannosyl)6-beta-D-mannosyl-diacetylchitobiosyldiphosphodolichol, human uterine homolog  (endoplasmic reticulum)

156. Dolichol-phosphate phosphohydrolase, human (uterus) (DOLPH_Uer)
   0.1 Dolichol phosphate, human uterine homolog + H2O → 0.1 Dolichol, human uterine homolog + Phosphate  (endoplasmic reticulum)

157. Dolichol diffusion, human (uterus) (DOLICHOL_Uter)
   0.1 Dolichol, human uterine homolog [endoplasmic reticulum] → 0.1 Dolichol, human uterine homolog [cytosol]

158. Dolichol phosphate flippase (uterus) (DOLP_Uter)
   0.1 Dolichol phosphate, human uterine homolog [endoplasmic reticulum] → 0.1 Dolichol phosphate, human uterine homolog [cytosol]

159. UDPglucose:dolichyl-phosphate beta-D-glucosyltransferase (uterus) (UDPDOLPT_U)
   0.1 Dolichol phosphate, human uterine homolog + UDPglucose → 0.1 Dolichyl beta-D-glucosyl phosphate, human uterine homolog + UDP C9H11N2O12P2  (cytosol)

160. Dolichyl beta-D-glucosyl phosphate flippase (uterus) (DOLGLCP_Uter)
   0.1 Dolichyl beta-D-glucosyl phosphate, human uterine homolog [cytosol] → 0.1 Dolichyl beta-D-glucosyl phosphate, human uterine homolog [endoplasmic reticulum]

161. Dolichyl-beta-D-glucosyl-phosphate dolichylphosphohydrolase (uterus) (DOLGPP_Uer)
   0.1 Dolichyl beta-D-glucosyl phosphate, human uterine homolog + H2O → 0.1 Dolichol phosphate, human uterine homolog + D-Glucose + H+  (endoplasmic reticulum)

162. Dolichyl-phosphate-glucose-glycolipid alpha-glucosyltransferase (uterus) (DOLPGT3_Uer)
   0.1 Dolichyl beta-D-glucosyl phosphate, human uterine homolog + 0.1 (alpha-D-Glucosyl)2-(alpha-D-mannosyl)8-beta-D-mannosyl-diacetylchitobiosyldiphosphodolichol, human uterine homolog → 0.1 Dolichol phosphate, human uterine homolog + 0.1 (alpha-D-Glucosyl)3-(alpha-D-mannosyl)8-beta-D-mannosyl-diacetylchitobiosyldiphosphodolichol, human uterine homolog + H+  (endoplasmic reticulum)

163. Dolichyl-diphosphooligosaccharide:protein-L-asparagine oligopolysaccharidotransferase (uterus) (DOLASNT_Uer)
   Asn X Ser FSLASH Thr l + 0.1 (alpha-D-Glucosyl)3-(alpha-D-mannosyl)8-beta-D-mannosyl-diacetylchitobiosyldiphosphodolichol, human uterine homolog → 0.1 Dolichol diphosphate, human uterine homolog + (alpha-D-Glucosyl)3-(alpha-D-mannosyl)8-beta-D-mannosyl-diacetylchitobiosyl-L-asparagine (protein) + H+  (endoplasmic reticulum)

164. Dolichyl-diphosphate phosphohydrolase, human (uterus) (DOLDPP_Uer)
   0.1 Dolichol diphosphate, human uterine homolog + H2O → 0.1 Dolichol phosphate, human uterine homolog + H+ + Phosphate  (endoplasmic reticulum)

165. Dolichyl-phosphate-glucose-glycolipid alpha-glucosyltransferase (uterus) (DOLPGT1_Uer)
   0.1 Dolichyl beta-D-glucosyl phosphate, human uterine homolog + 0.1 (alpha-D-Mannosyl)8-beta-D-mannosyl-diacetylchitobiosyldiphosphodolichol, human uterine homolog → 0.1 Dolichol phosphate, human uterine homolog + 0.1 Alpha-D-Glucosyl-(alpha-D-mannosyl)8-beta-D-mannosyl-diacetylchitobiosyldiphosphodolichol, human uterine homolog + H+  (endoplasmic reticulum)

166. Dolichyl-phosphate-glucose-glycolipid alpha-glucosyltransferase (uterus) (DOLPGT2_Uer)
   0.1 Dolichyl beta-D-glucosyl phosphate, human uterine homolog + 0.1 Alpha-D-Glucosyl-(alpha-D-mannosyl)8-beta-D-mannosyl-diacetylchitobiosyldiphosphodolichol, human uterine homolog → 0.1 Dolichol phosphate, human uterine homolog + 0.1 (alpha-D-Glucosyl)2-(alpha-D-mannosyl)8-beta-D-mannosyl-diacetylchitobiosyldiphosphodolichol, human uterine homolog + H+  (endoplasmic reticulum)

167. UDP-GlcNAc:dolichol-phosphate GlcNAc phosphotransferase (uterus) (GLCNACPT_U)
   0.1 Dolichol phosphate, human uterine homolog + UDP-N-acetyl-D-glucosamine → 0.1 N-Acetyl-D-glucosaminyldiphosphodolichol, human uterine homolog + UMP C9H11N2O9P  (cytosol)

168. UDP-GlcNAc:N-acetyl-D-glucosaminyl diphosphodolichol N-acetyl-D-glucosaminyltransferase (uterus) (GLCNACT_U)
   0.1 N-Acetyl-D-glucosaminyldiphosphodolichol, human uterine homolog + UDP-N-acetyl-D-glucosamine → 0.1 N,N'-Diacetylchitobiosyldiphosphodolichol, human uterine homolog + H+ + UDP C9H11N2O12P2  (cytosol)

169. GDPmannose:chitobiosyldiphosphodolichol beta-D-mannosyltransferase (uterus) (BDMT_U)
   0.1 N,N'-Diacetylchitobiosyldiphosphodolichol, human uterine homolog + GDP-D-mannose → GDP C10H12N5O11P2 + H+ + 0.1 Beta-D-Mannosyldiacetylchitobiosyldiphosphodolichol, human uterine homolog  (cytosol)

170. Glycolipid 1,3-alpha-D-mannosyltransferase (uterus) (G13MT_U)
   GDP-D-mannose + 0.1 Beta-D-Mannosyldiacetylchitobiosyldiphosphodolichol, human uterine homolog → GDP C10H12N5O11P2 + H+ + 0.1 Alpha-D-mannosyl-beta-D-mannosyl-diacylchitobiosyldiphosphodolichol, human uterine homolog  (cytosol)

171. Glycolipid 1,6-alpha-D-mannosyltransferase (uterus) (G16MT_U)
   GDP-D-mannose + 0.1 Alpha-D-mannosyl-beta-D-mannosyl-diacylchitobiosyldiphosphodolichol, human uterine homolog → GDP C10H12N5O11P2 + H+ + 0.1 (alpha-D-mannosyl)2-beta-D-mannosyl-diacetylchitobiosyldiphosphodolichol, human uterine homolog  (cytosol)

172. Glycolipid 1,2-alpha-D-mannosyltransferase (uterus) (G12MT1_U)
   GDP-D-mannose + 0.1 (alpha-D-mannosyl)2-beta-D-mannosyl-diacetylchitobiosyldiphosphodolichol, human uterine homolog → GDP C10H12N5O11P2 + H+ + 0.1 (alpha-D-mannosyl)3-beta-D-mannosyl-diacetylchitodiphosphodolichol, human uterine homolog  (cytosol)

173. Glycolipid 1,2-alpha-D-mannosyltransferase (uterus) (G12MT2_U)
   GDP-D-mannose + 0.1 (alpha-D-mannosyl)3-beta-D-mannosyl-diacetylchitodiphosphodolichol, human uterine homolog → GDP C10H12N5O11P2 + H+ + 0.1 (alpha-D-Mannosyl)4-beta-D-mannosyl-diacetylchitobiosyldiphosphodolichol, human uterine homolog  (cytosol)

174. M4mpdol flippase (M4MPDOL_Uter)
   (alpha-D-Mannosyl)4-beta-D-mannosyl-diacetylchitobiosyldiphosphodolichol, human uterine homolog [cytosol] → (alpha-D-Mannosyl)4-beta-D-mannosyl-diacetylchitobiosyldiphosphodolichol, human uterine homolog [endoplasmic reticulum]

175. Dolichyl-phosphate-mannose-glycolipid alpha-mannosyltransferase (uterus) (DOLPMT1_Uer)
   0.1 Dolichyl phosphate D-mannose, human uterine homolog + 0.1 (alpha-D-Mannosyl)4-beta-D-mannosyl-diacetylchitobiosyldiphosphodolichol, human uterine homolog → 0.1 Dolichol phosphate, human uterine homolog + H+ + 0.1 (alpha-D-Mannosyl)5-beta-D-mannosyl-diacetylchitobiosyldiphosphodolichol, human uterine homolog  (endoplasmic reticulum)

176. Dolichyl-phosphate-mannose-glycolipid alpha-mannosyltransferase (uterus) (DOLPMT3_Uer)
   0.1 Dolichyl phosphate D-mannose, human uterine homolog + 0.1 (alpha-D-Mannosyl)6-beta-D-mannosyl-diacetylchitobiosyldiphosphodolichol, human uterine homolog → 0.1 Dolichol phosphate, human uterine homolog + H+ + 0.1 (alpha-D-Mannosyl)7-beta-D-mannosyl-diacetylchitobiosyldiphosphodolichol, human uterine homolog  (endoplasmic reticulum)

177. Dolichyl-phosphate-mannose-glycolipid alpha-mannosyltransferase (uterus) (DOLPMT4_Uer)
   0.1 Dolichyl phosphate D-mannose, human uterine homolog + 0.1 (alpha-D-Mannosyl)7-beta-D-mannosyl-diacetylchitobiosyldiphosphodolichol, human uterine homolog → 0.1 Dolichol phosphate, human uterine homolog + H+ + 0.1 (alpha-D-Mannosyl)8-beta-D-mannosyl-diacetylchitobiosyldiphosphodolichol, human uterine homolog  (endoplasmic reticulum)

178. Geranylgeranyltransferase (CHO) (GGT)
   15 Isopentenyl diphosphate + Trans,trans,cis-Geranylgeranyl diphosphate → Dehydrodolichol diphosphate + 15 Diphosphate  (cytosol)

179. Dehydrodolichol diphosphate phosphatase (CHO) (DEDOLP1)
   Dehydrodolichol diphosphate + H2O → Dehydrodolichol phosphate + H+ + Phosphate  (cytosol)

180. Dehydrodolichol phosphate phosphatase (CHO) (DEDOLP2)
   Dehydrodolichol phosphate + H2O → Dehydrodolichol + Phosphate  (cytosol)

181. Dehydrodolichol reductase (CHO) (DEDOLR)
   Dehydrodolichol + H+ + NADPH → Dolichol C15H28O + NADP+  (cytosol)

182. UDP-GlcNAc:betaGal beta-1,3-N-acetylglucosaminyltransferase 3, Golgi apparatus (B3GNT38g_cho)
   D-galactosyl-N-acylsphingosine + UDPgalactose → Digalactosylceramide + H+ + UDP C9H11N2O12P2  (Golgi apparatus)

183. Dehydrodolichyl diphosphate synthase 1 (DHDDS)
   Farnesyl diphosphate + 16 Isopentenyl diphosphate → Dehydrodolichol diphosphate + 16 Diphosphate  (cytosol)

184. Dehydrodolichyl diphosphate synthase (DHDDS_c)
   Farnesyl diphosphate + 8 Isopentenyl diphosphate → Dehydrodolichol diphosphate + 8 Diphosphate  (cytosol)

185. Chitobiosyldiphosphodolichol beta-mannosyltransferase (BDMT)
   PP-Dol(-a1)GlcNAc(4-b1)GlcNAc + GDP-D-mannose → PP-Dol(-a1)GlcNAc(4-b1)GlcNAc(4-b1)Man + GDP C10H12N5O11P2 + H+  (cytosol)

186. Alpha-1,3-mannosyltransferase (doldpglcnacglcnacmanman) (G13MT)
   PP-Dol(-a1)GlcNAc(4-b1)GlcNAc(4-b1)Man + GDP-D-mannose → PP-Dol(-a1)GlcNAc(4-b1)GlcNAc(4-b1)Man(3-a1)Man + GDP C10H12N5O11P2 + H+  (cytosol)

187. Alpha-1,6-mannosyltransferase (doldpglcnacglcnacman(man)man) (G16MT)
   PP-Dol(-a1)GlcNAc(4-b1)GlcNAc(4-b1)Man(3-a1)Man + GDP-D-mannose → PP-Dol(-a1)GlcNAc(4-b1)GlcNAc(4-b1)Man[(6-a1)Man](3-a1)Man + GDP C10H12N5O11P2 + H+  (cytosol)

188. Alpha-1,2-mannosyltransferase (doldpglcnacglcnacman(man)manman) (G12MT1)
   PP-Dol(-a1)GlcNAc(4-b1)GlcNAc(4-b1)Man[(6-a1)Man](3-a1)Man + GDP-D-mannose → PP-Dol(-a1)GlcNAc(4-b1)GlcNAc(4-b1)Man[(6-a1)Man](3-a1)Man(2-a1)Man + GDP C10H12N5O11P2 + H+  (cytosol)

189. Alpha-1,2-mannosyltransferase (doldpglcnacglcnacman(man)manmanman) (G12MT2)
   PP-Dol(-a1)GlcNAc(4-b1)GlcNAc(4-b1)Man[(6-a1)Man](3-a1)Man(2-a1)Man + GDP-D-mannose → PP-Dol(-a1)GlcNAc(4-b1)GlcNAc(4-b1)Man[(6-a1)Man](3-a1)Man(2-a1)Man(2-a1)Man + GDP C10H12N5O11P2 + H+  (cytosol)

190. Dolichyl-phosphate-mannose-glycolipid alpha-mannosyltransferase (doldpglcnacglcnacman(manman)manmanman) (DOLPMT1)
   PP-Dol(-a1)GlcNAc(4-b1)GlcNAc(4-b1)Man[(6-a1)Man](3-a1)Man(2-a1)Man(2-a1)Man + Dolichyl phosphate D mannose C21H38O9P → PP-Dol(-a1)GlcNAc(4-b1)GlcNAc(4-b1)Man[(6-a1)Man(3-a1)Man](3-a1)Man(2-a1)Man(2-a1)Man + Dolichol phosphate C15H27O4P + H+  (cytosol)

191. Alpha-1,2-mannosyltransferase (doldpglcnacglcnacman(manmanman)manmanman) (G12MT3)
   PP-Dol(-a1)GlcNAc(4-b1)GlcNAc(4-b1)Man[(6-a1)Man(3-a1)Man](3-a1)Man(2-a1)Man(2-a1)Man + Dolichyl phosphate D mannose C21H38O9P → PP-Dol(-a1)GlcNAc(4-b1)GlcNAc(4-b1)Man[(6-a1)Man(3-a1)Man(2-a1)Man](3-a1)Man(2-a1)Man(2-a1)Man + Dolichol phosphate C15H27O4P + H+  (cytosol)

192. Dolichyl-phosphate-mannose-glycolipid alpha-mannosyltransferase (doldpglcnacglcnacman(man(man)manman)manmanman) (DOLPMT2)
   PP-Dol(-a1)GlcNAc(4-b1)GlcNAc(4-b1)Man[(6-a1)Man(3-a1)Man(2-a1)Man](3-a1)Man(2-a1)Man(2-a1)Man + Dolichyl phosphate D mannose C21H38O9P → PP-Dol(-a1)GlcNAc(4-b1)GlcNAc(4-b1)Man[(6-a1)Man[(6-a1)Man](3-a1)Man(2-a1)Man](3-a1)Man(2-a1)Man(2-a1)Man + Dolichol phosphate C15H27O4P + H+  (cytosol)

193. Alpha-1,2-mannosyltransferase (doldpglcnacglcnacman(man(manman)manman)manmanman) (G12MT4)
   PP-Dol(-a1)GlcNAc(4-b1)GlcNAc(4-b1)Man[(6-a1)Man[(6-a1)Man](3-a1)Man(2-a1)Man](3-a1)Man(2-a1)Man(2-a1)Man + Dolichyl phosphate D mannose C21H38O9P → PP-Dol(-a1)GlcNAc(4-b1)GlcNAc(4-b1)Man[(6-a1)Man[(6-a1)Man(2-a1)Man](3-a1)Man(2-a1)Man](3-a1)Man(2-a1)Man(2-a1)Man + Dolichol phosphate C15H27O4P + H+  (cytosol)

194. Alpha-1,3-glucosyltransferase (doldpglcnacglcnacman(man(manman)manman)manmanmanglc) (DOLPGT1)
   PP-Dol(-a1)GlcNAc(4-b1)GlcNAc(4-b1)Man[(6-a1)Man[(6-a1)Man(2-a1)Man](3-a1)Man(2-a1)Man](3-a1)Man(2-a1)Man(2-a1)Man + Dolichyl beta-D-glucosyl phosphate → PP-Dol(-a1)GlcNAc(4-b1)GlcNAc(4-b1)Man[(6-a1)Man[(6-a1)Man(2-a1)Man](3-a1)Man(2-a1)Man](3-a1)Man(2-a1)Man(2-a1)Man(3-a1)Glc + Dolichol phosphate C15H27O4P + H+  (cytosol)

195. Alpha-1,3-glucosyltransferase (doldpglcnacglcnacman(man(manman)manman)manmanmanglcglc) (DOLPGT2)
   PP-Dol(-a1)GlcNAc(4-b1)GlcNAc(4-b1)Man[(6-a1)Man[(6-a1)Man(2-a1)Man](3-a1)Man(2-a1)Man](3-a1)Man(2-a1)Man(2-a1)Man(3-a1)Glc + Dolichyl beta-D-glucosyl phosphate → PP-Dol(-a1)GlcNAc(4-b1)GlcNAc(4-b1)Man[(6-a1)Man[(6-a1)Man(2-a1)Man](3-a1)Man(2-a1)Man](3-a1)Man(2-a1)Man(2-a1)Man(3-a1)Glc(3-a1)Glc + Dolichol phosphate C15H27O4P + H+  (cytosol)

196. Alpha-1,2-glucosyltransferase (doldpglcnacglcnacman(man(manman)manman)manmanmanglcglcglc) (DOLPGT3)
   PP-Dol(-a1)GlcNAc(4-b1)GlcNAc(4-b1)Man[(6-a1)Man[(6-a1)Man(2-a1)Man](3-a1)Man(2-a1)Man](3-a1)Man(2-a1)Man(2-a1)Man(3-a1)Glc(3-a1)Glc + Dolichyl beta-D-glucosyl phosphate → PP-Dol(-a1)GlcNAc(4-b1)GlcNAc(4-b1)Man[(6-a1)Man[(6-a1)Man(2-a1)Man](3-a1)Man(2-a1)Man](3-a1)Man(2-a1)Man(2-a1)Man(3-a1)Glc(3-a1)Glc(2-a1)Glc + Dolichol phosphate C15H27O4P + H+  (cytosol)

197. Dolichyl-diphosphooligosaccharide-protein glycotransferase (DOLASNT)
   Asn X Ser FSLASH Thr l + PP-Dol(-a1)GlcNAc(4-b1)GlcNAc(4-b1)Man[(6-a1)Man[(6-a1)Man(2-a1)Man](3-a1)Man(2-a1)Man](3-a1)Man(2-a1)Man(2-a1)Man(3-a1)Glc(3-a1)Glc(2-a1)Glc → Asn(-b1)GlcNAc(4-b1)GlcNAc(4-b1)Man[(6-a1)Man[(6-a1)Man(2-a1)Man](3-a1)Man(2-a1)Man](3-a1)Man(2-a1)Man(2-a1)Man(3-a1)Glc(3-a1)Glc(2-a1)Glc + Dolichyl diphosphate + 3 H+  (cytosol)

198. Mannosyl-oligosaccharide glucosidase (asnglcnacglcnacman(man(manman)manman)manmanmanglcglc) (glc-A) (MG1A)
   Asn(-b1)GlcNAc(4-b1)GlcNAc(4-b1)Man[(6-a1)Man[(6-a1)Man(2-a1)Man](3-a1)Man(2-a1)Man](3-a1)Man(2-a1)Man(2-a1)Man(3-a1)Glc(3-a1)Glc(2-a1)Glc + H2O → Alpha-D-glucose + Asn(-b1)GlcNAc(4-b1)GlcNAc(4-b1)Man[(6-a1)Man[(6-a1)Man(2-a1)Man](3-a1)Man(2-a1)Man](3-a1)Man(2-a1)Man(2-a1)Man(3-a1)Glc(3-a1)Glc  (cytosol)

199. Glucan 1,3-alpha-glucosidase (asnglcnacglcnacman(man(manman)manman)manmanmanglc) (glc-A) (MG2A)
   Asn(-b1)GlcNAc(4-b1)GlcNAc(4-b1)Man[(6-a1)Man[(6-a1)Man(2-a1)Man](3-a1)Man(2-a1)Man](3-a1)Man(2-a1)Man(2-a1)Man(3-a1)Glc(3-a1)Glc + H2O → Alpha-D-glucose + Asn(-b1)GlcNAc(4-b1)GlcNAc(4-b1)Man[(6-a1)Man[(6-a1)Man(2-a1)Man](3-a1)Man(2-a1)Man](3-a1)Man(2-a1)Man(2-a1)Man(3-a1)Glc  (cytosol)

200. Glucan 1,3-alpha-glucosidase (asnglcnacglcnacman(man(manman)manman)manmanman) (glc-A) (MG3A)
   Asn(-b1)GlcNAc(4-b1)GlcNAc(4-b1)Man[(6-a1)Man[(6-a1)Man(2-a1)Man](3-a1)Man(2-a1)Man](3-a1)Man(2-a1)Man(2-a1)Man(3-a1)Glc + H2O → Alpha-D-glucose + Asn(-b1)GlcNAc(4-b1)GlcNAc(4-b1)Man[(6-a1)Man[(6-a1)Man(2-a1)Man](3-a1)Man(2-a1)Man](3-a1)Man(2-a1)Man(2-a1)Man  (cytosol)

201. Mannosyl-oligosaccharide 1,2-alpha-mannosidase (asnglcnacglcnacman(man(man)man)man) (MM1)
   Asn(-b1)GlcNAc(4-b1)GlcNAc(4-b1)Man[(6-a1)Man[(6-a1)Man(2-a1)Man](3-a1)Man(2-a1)Man](3-a1)Man(2-a1)Man(2-a1)Man + 4 H2O → Asn(-b1)GlcNAc(4-b1)GlcNAc(4-b1)Man[(6-a1)Man[(6-a1)Man](3-a1)Man](3-a1)Man + 4 D-Mannose  (cytosol)

202. Mannosyl-oligosaccharide 1,3-1,6-alpha-mannosidase (asnglcnacglcnacman(man)man) (MM2)
   Asn(-b1)GlcNAc(4-b1)GlcNAc(4-b1)Man[(6-a1)Man[(6-a1)Man](3-a1)Man](3-a1)Man + 2 H2O → Asn(-b1)GlcNAc(4-b1)GlcNAc(4-b1)Man[(6-a1)Man](3-a1)Man + 2 D-Mannose  (cytosol)

203. Glucan 1,3-alpha-glucosidase (asnglcnacglcnacman(man(manman)manman)manmanman) (glc-B) (MG3B)
   Asn(-b1)GlcNAc(4-b1)GlcNAc(4-b1)Man[(6-a1)Man[(6-a1)Man(2-a1)Man](3-a1)Man(2-a1)Man](3-a1)Man(2-a1)Man(2-a1)Man(3-a1)Glc + H2O → Asn(-b1)GlcNAc(4-b1)GlcNAc(4-b1)Man[(6-a1)Man[(6-a1)Man(2-a1)Man](3-a1)Man(2-a1)Man](3-a1)Man(2-a1)Man(2-a1)Man + D-Glucose  (cytosol)

204. Glucan 1,3-alpha-glucosidase (asnglcnacglcnacman(man(manman)manman)manmanmanglc) (glc-B) (MG2B)
   Asn(-b1)GlcNAc(4-b1)GlcNAc(4-b1)Man[(6-a1)Man[(6-a1)Man(2-a1)Man](3-a1)Man(2-a1)Man](3-a1)Man(2-a1)Man(2-a1)Man(3-a1)Glc(3-a1)Glc + H2O → Asn(-b1)GlcNAc(4-b1)GlcNAc(4-b1)Man[(6-a1)Man[(6-a1)Man(2-a1)Man](3-a1)Man(2-a1)Man](3-a1)Man(2-a1)Man(2-a1)Man(3-a1)Glc + D-Glucose  (cytosol)

205. Mannosyl-oligosaccharide glucosidase (asnglcnacglcnacman(man(manman)manman)manmanmanglcglc) (glc-B) (MG1B)
   Asn(-b1)GlcNAc(4-b1)GlcNAc(4-b1)Man[(6-a1)Man[(6-a1)Man(2-a1)Man](3-a1)Man(2-a1)Man](3-a1)Man(2-a1)Man(2-a1)Man(3-a1)Glc(3-a1)Glc(2-a1)Glc + H2O → Asn(-b1)GlcNAc(4-b1)GlcNAc(4-b1)Man[(6-a1)Man[(6-a1)Man(2-a1)Man](3-a1)Man(2-a1)Man](3-a1)Man(2-a1)Man(2-a1)Man(3-a1)Glc(3-a1)Glc + D-Glucose  (cytosol)

206. Dolichyl-diphosphate phosphohydrolase (DOLDPP), EC 3.6.1.43
   Dolichyl diphosphate + H2O → Dolichol phosphate C15H27O4P + H+ + Phosphate  (cytosol)

207. UDP-GlcNAc:dolichyl-phosphate N-acetylglucosaminephosphotransferase (GLCNACPT)
   Dolichol phosphate C15H27O4P + 2 H+ + UDP-N-acetyl-D-glucosamine → PP-Dol(-a1)GlcNAc + UMP C9H11N2O9P  (cytosol)

208. UDP-GlcNAc:dolichyl-pyrophosphoryl-GlcNAc GlcNAc transferase (GLCNACT)
   PP-Dol(-a1)GlcNAc + UDP-N-acetyl-D-glucosamine → PP-Dol(-a1)GlcNAc(4-b1)GlcNAc + H+ + UDP C9H11N2O12P2  (cytosol)

209. UDP-GlcNAc:dolichol-phosphate GlcNAc phosphotransferase (CHO) (GLCNACPT_cho)
   Dolichol phosphate C15H27O4P + UDP-N-acetyl-D-glucosamine → N-Acetyl-D-glucosaminyldiphosphodolichol + UMP C9H11N2O9P  (cytosol)

210. UDP-GlcNAc:N-acetyl-D-glucosaminyl diphosphodolichol N-acetyl-D-glucosaminyltransferase (GLCNACT_cho), EC 2.4.1.141
   N-Acetyl-D-glucosaminyldiphosphodolichol + UDP-N-acetyl-D-glucosamine → N,N'-Diacetylchitobiosyldiphosphodolichol + H+ + UDP C9H11N2O12P2  (cytosol)
   Rhea http://identifiers.org/rhea/23383

211. GDPmannose:chitobiosyldiphosphodolichol beta-D-mannosyltransferase (CHO) (BDMT_cho)
   N,N'-Diacetylchitobiosyldiphosphodolichol + GDP-D-mannose → GDP C10H12N5O11P2 + H+ + Beta-D-Mannosyldiacetylchitobiosyldiphosphodolichol  (cytosol)

212. Glycolipid 1,3-alpha-D-mannosyltransferase (CHO) (G13MT_cho), EC 2.4.1.132
   GDP-D-mannose + Beta-D-Mannosyldiacetylchitobiosyldiphosphodolichol → GDP C10H12N5O11P2 + H+ + Alpha-D-mannosyl-beta-D-mannosyl-diacylchitobiosyldiphosphodolichol  (cytosol)

213. Glycolipid 1,6-alpha-D-mannosyltransferase (CHO) (G16MT_cho)
   GDP-D-mannose + Alpha-D-mannosyl-beta-D-mannosyl-diacylchitobiosyldiphosphodolichol → GDP C10H12N5O11P2 + H+ + (alpha-D-mannosyl)2-beta-D-mannosyl-diacetylchitobiosyldiphosphodolichol  (cytosol)

214. Glycolipid 1,2-alpha-D-mannosyltransferase (G12MT1_cho), EC 2.4.1.131
   GDP-D-mannose + (alpha-D-mannosyl)2-beta-D-mannosyl-diacetylchitobiosyldiphosphodolichol → GDP C10H12N5O11P2 + H+ + (alpha-D-mannosyl)3-beta-D-mannosyl-diacetylchitodiphosphodolichol  (cytosol)

215. Glycolipid 1,2-alpha-D-mannosyltransferase (G12MT2_cho), EC 2.4.1.131
   GDP-D-mannose + (alpha-D-mannosyl)3-beta-D-mannosyl-diacetylchitodiphosphodolichol → GDP C10H12N5O11P2 + H+ + (alpha-D-Mannosyl)4-beta-D-mannosyl-diacetylchitobiosyldiphosphodolichol  (cytosol)

216. M4mpdol flippase (M4MPDOL_ter)
   (alpha-D-Mannosyl)4-beta-D-mannosyl-diacetylchitobiosyldiphosphodolichol [cytosol] → (alpha-D-Mannosyl)4-beta-D-mannosyl-diacetylchitobiosyldiphosphodolichol [endoplasmic reticulum]

217. Dolichyl-phosphate-mannose-glycolipid alpha-mannosyltransferase (CHO) (DOLPMT1er)
   Dolichyl phosphate D mannose C21H38O9P + (alpha-D-Mannosyl)4-beta-D-mannosyl-diacetylchitobiosyldiphosphodolichol → Dolichol phosphate C15H27O4P + H+ + (alpha-D-Mannosyl)5-beta-D-mannosyl-diacetylchitobiosyldiphosphodolichol  (endoplasmic reticulum)

218. Dolichol-phosphate phosphohydrolase, human (CHO) (DOLPH_er)
   Dolichol phosphate C15H27O4P + H2O → Dolichol C15H28O + Phosphate  (endoplasmic reticulum)

219. Dolichol diffusion, human (CHO) (DOLICHOL_ter)
   Dolichol C15H28O [endoplasmic reticulum] → Dolichol C15H28O [cytosol]

220. Dolichol phosphate flippase (CHO) (DOLP_ter)
   Dolichol phosphate C15H27O4P [endoplasmic reticulum] → Dolichol phosphate C15H27O4P [cytosol]

221. UDP-GlcNAc:dolichyl-phosphate N-acetylglucosaminephosphotransferase (GLCNACPT_c)
   Dolichol phosphate C15H27O4P + UDP-N-acetyl-D-glucosamine → PP-Dol(-a1)GlcNAc + UMP C9H11N2O9P  (cytosol)

222. UDP-GlcNAc:dolichyl-pyrophosphoryl-GlcNAc GlcNAc transferase (GLCNACT_c)
   PP-Dol(-a1)GlcNAc + UDP-N-acetyl-D-glucosamine → PP-Dol(-a1)GlcNAc(4-b1)GlcNAc + H+ + UDP C9H11N2O12P2  (cytosol)

223. Chitobiosyldiphosphodolichol beta-mannosyltransferase (BDMT_c)
   PP-Dol(-a1)GlcNAc(4-b1)GlcNAc + GDP-D-mannose → GDP C10H12N5O11P2 + H+ + Beta-D-Mannosyldiacetylchitobiosyldiphosphodolichol  (cytosol)

224. Dolichyl-phosphate beta-D-mannosyltransferase (DOLPMT)
   Dolichol phosphate C15H27O4P + GDP-D-mannose → Dolichyl phosphate D mannose C21H38O9P + GDP C10H12N5O11P2  (cytosol)

225. Dolichyl-phosphate-mannose-glycolipid alpha-mannosyltransferase (m5mpdol) (DOLPMT1_c)
   Dolichyl phosphate D mannose C21H38O9P + (alpha-D-Mannosyl)4-beta-D-mannosyl-diacetylchitobiosyldiphosphodolichol → Dolichol phosphate C15H27O4P + H+ + (alpha-D-Mannosyl)5-beta-D-mannosyl-diacetylchitobiosyldiphosphodolichol  (cytosol)

226. Dolichyl-phosphate beta-glucosyltransferase (UDPDOLPT), EC 2.4.1.117
   Dolichol phosphate C15H27O4P + UDPglucose → Dolichyl beta-D-glucosyl phosphate + UDP C9H11N2O12P2  (cytosol)

227. Alpha-1,3-glucosyltransferase (g1m8mpdol) (DOLPGT1_c)
   Dolichyl beta-D-glucosyl phosphate + (alpha-D-Mannosyl)8-beta-D-mannosyl-diacetylchitobiosyldiphosphodolichol → Dolichol phosphate C15H27O4P + Alpha-D-Glucosyl-(alpha-D-mannosyl)8-beta-D-mannosyl-diacetylchitobiosyldiphosphodolichol + H+  (cytosol)

228. UDPglucose:dolichyl-phosphate beta-D-glucosyltransferase (CHO) (UDPDOLPT_cho), EC 2.4.1.117
   Dolichol phosphate C15H27O4P + UDPglucose → Dolichyl beta-D-glucosyl phosphate + UDP C9H11N2O12P2  (cytosol)

229. Dolichyl beta-D-glucosyl phosphate flippase (CHO) (DOLGLCP_ter)
   Dolichyl beta-D-glucosyl phosphate [cytosol] → Dolichyl beta-D-glucosyl phosphate [endoplasmic reticulum]

230. Dolichyl-beta-D-glucosyl-phosphate dolichylphosphohydrolase (CHO) (DOLGPP_er)
   Dolichyl beta-D-glucosyl phosphate + H2O → Dolichol phosphate C15H27O4P + D-Glucose + H+  (endoplasmic reticulum)

231. Dolichyl-phosphate-glucose-glycolipid alpha-glucosyltransferase (CHO) (DOLPGT1er)
   Dolichyl beta-D-glucosyl phosphate + (alpha-D-Mannosyl)8-beta-D-mannosyl-diacetylchitobiosyldiphosphodolichol → Dolichol phosphate C15H27O4P + Alpha-D-Glucosyl-(alpha-D-mannosyl)8-beta-D-mannosyl-diacetylchitobiosyldiphosphodolichol + H+  (endoplasmic reticulum)

232. Dolichyl-phosphate-glucose-glycolipid alpha-glucosyltransferase (CHO) (DOLPGT2er)
   Dolichyl beta-D-glucosyl phosphate + Alpha-D-Glucosyl-(alpha-D-mannosyl)8-beta-D-mannosyl-diacetylchitobiosyldiphosphodolichol → Dolichol phosphate C15H27O4P + (alpha-D-Glucosyl)2-(alpha-D-mannosyl)8-beta-D-mannosyl-diacetylchitobiosyldiphosphodolichol + H+  (endoplasmic reticulum)

233. Dolichyl-phosphate-glucose-glycolipid alpha-glucosyltransferase (CHO) (DOLPGT3er)
   Dolichyl beta-D-glucosyl phosphate + (alpha-D-Glucosyl)2-(alpha-D-mannosyl)8-beta-D-mannosyl-diacetylchitobiosyldiphosphodolichol → Dolichol phosphate C15H27O4P + (alpha-D-Glucosyl)3-(alpha-D-mannosyl)8-beta-D-mannosyl-diacetylchitobiosyldiphosphodolichol + H+  (endoplasmic reticulum)

234. Dolichyl-diphosphooligosaccharide:protein-L-asparagine oligopolysaccharidotransferase (CHO) (DOLASNTer)
   Asn X Ser FSLASH Thr l + (alpha-D-Glucosyl)3-(alpha-D-mannosyl)8-beta-D-mannosyl-diacetylchitobiosyldiphosphodolichol → Dolichyl diphosphate + (alpha-D-Glucosyl)3-(alpha-D-mannosyl)8-beta-D-mannosyl-diacetylchitobiosyl-L-asparagine (protein) + H+  (endoplasmic reticulum)

235. Dolichyl-diphosphate phosphohydrolase, human (CHO) (DOLDPPer), EC 3.6.1.43
   Dolichyl diphosphate + H2O → Dolichol phosphate C15H27O4P + H+ + Phosphate  (endoplasmic reticulum)

236. Alpha-1,3-glucosyltransferase (g2m8mpdol) (DOLPGT2_c)
   Dolichyl beta-D-glucosyl phosphate + Alpha-D-Glucosyl-(alpha-D-mannosyl)8-beta-D-mannosyl-diacetylchitobiosyldiphosphodolichol → Dolichol phosphate C15H27O4P + (alpha-D-Glucosyl)2-(alpha-D-mannosyl)8-beta-D-mannosyl-diacetylchitobiosyldiphosphodolichol + H+  (cytosol)

237. Alpha-1,2-glucosyltransferase (g3m8masn) (DOLPGT3_c)
   Dolichyl beta-D-glucosyl phosphate + (alpha-D-Glucosyl)2-(alpha-D-mannosyl)8-beta-D-mannosyl-diacetylchitobiosyldiphosphodolichol → Dolichol phosphate C15H27O4P + (alpha-D-Glucosyl)3-(alpha-D-mannosyl)8-beta-D-mannosyl-diacetylchitobiosyldiphosphodolichol + H+  (cytosol)

238. Dolichyl-diphosphooligosaccharide-protein glycotransferase (DOLASNT_c)
   Asn X Ser FSLASH Thr l + (alpha-D-Glucosyl)3-(alpha-D-mannosyl)8-beta-D-mannosyl-diacetylchitobiosyldiphosphodolichol → Dolichyl diphosphate + (alpha-D-Glucosyl)3-(alpha-D-mannosyl)8-beta-D-mannosyl-diacetylchitobiosyl-L-asparagine (protein) + H+  (cytosol)

239. Mannosyl-oligosaccharide glucosidase (g3m8masn) (MG1_c)
   (alpha-D-Glucosyl)3-(alpha-D-mannosyl)8-beta-D-mannosyl-diacetylchitobiosyl-L-asparagine (protein) + H2O → (alpha-D-Glucosyl)2-(alpha-D-mannosyl)8-beta-D-mannosyl-diacetylchitobiosyl-L-asparagine (protein) + D-Glucose  (cytosol)

240. Glucan 1,3-alpha-glucosidase (g2m8masn) (MG2_c)
   (alpha-D-Glucosyl)2-(alpha-D-mannosyl)8-beta-D-mannosyl-diacetylchitobiosyl-L-asparagine (protein) + H2O → (alpha-D-Glucosyl)-(alpha-D-mannosyl)8-beta-D-mannosyl-diacetylchitobiosyl-L-asparagine (protein) + D-Glucose  (cytosol)

241. Glucan 1,3-alpha-glucosidase (g1m8masn) (MG3_c)
   (alpha-D-Glucosyl)-(alpha-D-mannosyl)8-beta-D-mannosyl-diacetylchitobiosyl-L-asparagine (protein) + H2O → D-Glucose + (alpha-D-mannosyl)8-beta-D-mannosyl-diacetylchitobiosyl-L-asparagine (protein)  (cytosol)

242. Mannosyl-oligosaccharide 1,2-alpha-mannosidase (m4masn) (MM1_c)
   4 H2O + (alpha-D-mannosyl)8-beta-D-mannosyl-diacetylchitobiosyl-L-asparagine (protein) → (alpha-D-mannosyl)4-beta-D-mannosyl-diacetylchitobiosyl-L-asparagine (protein) + 4 D-Mannose  (cytosol)

243. Mannosyl-oligosaccharide 1,3-1,6-alpha-mannosidase (m2masn) (MM2_c)
   2 H2O + (alpha-D-mannosyl)4-beta-D-mannosyl-diacetylchitobiosyl-L-asparagine (protein) → Asn(-b1)GlcNAc(4-b1)GlcNAc(4-b1)Man[(6-a1)Man](3-a1)Man + 2 D-Mannose  (cytosol)

244. Alpha-1,2-mannosyltransferase (m6mpdol) (G12MT3_c)
   Dolichyl phosphate D mannose C21H38O9P + (alpha-D-Mannosyl)5-beta-D-mannosyl-diacetylchitobiosyldiphosphodolichol → Dolichol phosphate C15H27O4P + H+ + (alpha-D-Mannosyl)6-beta-D-mannosyl-diacetylchitobiosyldiphosphodolichol  (cytosol)

245. Dolichyl-phosphate-mannose-glycolipid alpha-mannosyltransferase (m7mpdol) (DOLPMT2_c)
   Dolichyl phosphate D mannose C21H38O9P + (alpha-D-Mannosyl)6-beta-D-mannosyl-diacetylchitobiosyldiphosphodolichol → Dolichol phosphate C15H27O4P + H+ + (alpha-D-Mannosyl)7-beta-D-mannosyl-diacetylchitobiosyldiphosphodolichol  (cytosol)

246. Alpha-1,2-mannosyltransferase (m8mpdol) (G12MT4_c)
   Dolichyl phosphate D mannose C21H38O9P + (alpha-D-Mannosyl)7-beta-D-mannosyl-diacetylchitobiosyldiphosphodolichol → Dolichol phosphate C15H27O4P + H+ + (alpha-D-Mannosyl)8-beta-D-mannosyl-diacetylchitobiosyldiphosphodolichol  (cytosol)

247. Dolichol-phosphate mannose flippase (CHO) (DOLMANP_ter)
   Dolichyl phosphate D mannose C21H38O9P [cytosol] → Dolichyl phosphate D mannose C21H38O9P [endoplasmic reticulum]

248. Dolichyl-phosphate-mannose-glycolipid alpha-mannosyltransferase (CHO) (DOLPMT4_er)
   Dolichyl phosphate D mannose C21H38O9P + (alpha-D-Mannosyl)7-beta-D-mannosyl-diacetylchitobiosyldiphosphodolichol → Dolichol phosphate C15H27O4P + H+ + (alpha-D-Mannosyl)8-beta-D-mannosyl-diacetylchitobiosyldiphosphodolichol  (endoplasmic reticulum)

249. Dolichyl-phosphate-mannose-glycolipid alpha-mannosyltransferase (CHO) (DOLPMT2_er)
   Dolichyl phosphate D mannose C21H38O9P + (alpha-D-Mannosyl)5-beta-D-mannosyl-diacetylchitobiosyldiphosphodolichol → Dolichol phosphate C15H27O4P + H+ + (alpha-D-Mannosyl)6-beta-D-mannosyl-diacetylchitobiosyldiphosphodolichol  (endoplasmic reticulum)

250. Dolichyl-phosphate-mannose-glycolipid alpha-mannosyltransferase (CHO) (DOLPMT3er)
   Dolichyl phosphate D mannose C21H38O9P + (alpha-D-Mannosyl)6-beta-D-mannosyl-diacetylchitobiosyldiphosphodolichol → Dolichol phosphate C15H27O4P + H+ + (alpha-D-Mannosyl)7-beta-D-mannosyl-diacetylchitobiosyldiphosphodolichol  (endoplasmic reticulum)